A KEGG organism pathway
Organism: Helicobacter pylori Shi112 (Prokaryotes > Bacteria > Campylobacterota > Helicobacter)
The steps and any description are KEGG's general ones. This genome's genes are matched to them by orthology.

Reaction sequence 1
Step 1: Phosphoenolpyruvate + D-Erythrose 4-phosphate => 2-Dehydro-3-deoxy-D-arabino-heptonate 7-phosphate. Phosphoenolpyruvate + D-Erythrose 4-phosphate + H2O <=> 2-Dehydro-3-deoxy-D-arabino-heptonate 7-phosphate + Orthophosphate (R01826, EC 2.5.1.54). Catalysed by 3-deoxy-7-phosphoheptulonate synthase: HPSH112_00645.
Step 2: 2-Dehydro-3-deoxy-D-arabino-heptonate 7-phosphate => 3-Dehydroquinate. 2-Dehydro-3-deoxy-D-arabino-heptonate 7-phosphate <=> 3-Dehydroquinate + Orthophosphate (R03083, EC 4.2.3.4). Catalysed by 3-dehydroquinate synthase: aroB (HPSH112_01715).
Step 3: 3-Dehydroquinate <=> 3-Dehydroshikimate. 3-Dehydroquinate <=> 3-Dehydroshikimate + H2O (R03084, EC 4.2.1.10). Catalysed by 3-dehydroquinate dehydratase II: HPSH112_02320.
Step 4: 3-Dehydroshikimate <=> Shikimate. Shikimate + NADP+ <=> 3-Dehydroshikimate + NADPH + H+ (R02413, EC 1.1.1.25). Catalysed by shikimate dehydrogenase: aroE (HPSH112_06235).
Step 5: Shikimate => Shikimate 3-phosphate. ATP + Shikimate <=> ADP + Shikimate 3-phosphate (R02412, EC 2.7.1.71). Catalysed by shikimate kinase: aroK (HPSH112_00770).
Step 6: Shikimate 3-phosphate <=> 5-O-(1-Carboxyvinyl)-3-phosphoshikimate. Phosphoenolpyruvate + Shikimate 3-phosphate <=> Orthophosphate + 5-O-(1-Carboxyvinyl)-3-phosphoshikimate (R03460, EC 2.5.1.19). Catalysed by 3-phosphoshikimate 1-carboxyvinyltransferase: HPSH112_05210.
Step 7: 5-O-(1-Carboxyvinyl)-3-phosphoshikimate => Chorismate. 5-O-(1-Carboxyvinyl)-3-phosphoshikimate <=> Chorismate + Orthophosphate (R01714, EC 4.2.3.5). Catalysed by chorismate synthase: HPSH112_03695.

Reaction sequence 2
Step 1: Chorismate => Anthranilate. Chorismate + Ammonia <=> Anthranilate + Pyruvate + H2O (R00985, EC 4.1.3.27). Catalysed by anthranilate synthase component I: HPSH112_06430; anthranilate synthase component II: HPSH112_06425. Alternatively: Chorismate + L-Glutamine <=> Anthranilate + Pyruvate + L-Glutamate (R00986, EC 4.1.3.27). Catalysed by anthranilate synthase component I: HPSH112_06430; anthranilate synthase component II: HPSH112_06425.
Step 2: Anthranilate <=> N-(5-Phospho-D-ribosyl)anthranilate. N-(5-Phospho-D-ribosyl)anthranilate + Diphosphate <=> Anthranilate + 5-Phospho-alpha-D-ribose 1-diphosphate (R01073, EC 2.4.2.18). Catalysed by anthranilate phosphoribosyltransferase: trpD (HPSH112_06420).
Step 3: N-(5-Phospho-D-ribosyl)anthranilate <=> 1-(2-Carboxyphenylamino)-1-deoxy-D-ribulose 5-phosphate (R03509, EC 5.3.1.24). Catalysed by indole-3-glycerol phosphate synthase / phosphoribosylanthranilate isomerase: HPSH112_06415.
Step 4: 1-(2-Carboxyphenylamino)-1-deoxy-D-ribulose 5-phosphate <=> Indoleglycerol phosphate. 1-(2-Carboxyphenylamino)-1-deoxy-D-ribulose 5-phosphate <=> Indoleglycerol phosphate + CO2 + H2O (R03508, EC 4.1.1.48). Catalysed by indole-3-glycerol phosphate synthase: HPSH112_01680; indole-3-glycerol phosphate synthase / phosphoribosylanthranilate isomerase: HPSH112_06415.
Step 5: Indoleglycerol phosphate <=> L-Tryptophan. L-Serine + Indoleglycerol phosphate <=> L-Tryptophan + D-Glyceraldehyde 3-phosphate + H2O (R02722, EC 4.2.1.20). Catalysed by tryptophan synthase alpha chain: trpA (HPSH112_06405); tryptophan synthase beta chain: HPSH112_06410.

Reaction sequence 3
Step 1: Chorismate <=> Prephenate (R01715, EC 5.4.99.5). Catalysed by chorismate mutase: HPSH112_01755.
Step 2: Prephenate <=> 3-(4-Hydroxyphenyl)pyruvate. Prephenate + NAD+ <=> 3-(4-Hydroxyphenyl)pyruvate + CO2 + NADH + H+ (R01728, EC 1.3.1.12). Catalysed by prephenate dehydrogenase: HPSH112_06925.
Step 3: 3-(4-Hydroxyphenyl)pyruvate <=> L-Tyrosine. L-Tyrosine + 2-Oxoglutarate <=> 3-(4-Hydroxyphenyl)pyruvate + L-Glutamate (R00734, EC 2.6.1.1). Catalysed by aspartate aminotransferase: HPSH112_03655.

Further reactions
Phenylpyruvate <=> L-Phenylalanine. L-Phenylalanine + 2-Oxoglutarate <=> Phenylpyruvate + L-Glutamate (R00694, EC 2.6.1.1). Catalysed by aspartate aminotransferase: HPSH112_03655.
Indoleglycerol phosphate <=> Indole. Indoleglycerol phosphate <=> Indole + D-Glyceraldehyde 3-phosphate (R02340, EC 4.2.1.20). Catalysed by tryptophan synthase alpha chain: trpA; tryptophan synthase beta chain: HPSH112_06410.
Indole => L-Tryptophan. L-Serine + Indole <=> L-Tryptophan + H2O (R00674, EC 4.2.1.20). Catalysed by tryptophan synthase alpha chain: trpA; tryptophan synthase beta chain: HPSH112_06410.

This pathway is Phenylalanine, tyrosine and tryptophan biosynthesis - Helicobacter pylori Shi112.
KEGG pathway hhp00400
Class: Metabolism > Amino acid metabolism

Modules complete in this genome
Shikimate pathway, phosphoenolpyruvate + erythrose-4P => chorismate (M00022)
Tryptophan biosynthesis, chorismate => tryptophan (M00023)
